Putative Transporters in an organism or community that the file does not name
Subsystem of E. coli iJR904 (bioasp/meneco-pp), a genome-scale metabolic model of an organism or community that the file does not name. It holds 6 reactions.
The model file names no subsystems; reactions are grouped by the subsystem or pathway that their identifiers have in BiGG, VMH, KEGG or MetaCyc, so a group may be only a fragment of its pathway.

reaction | equation | compartment | EC | gene rule | PMID
D-galactarte transport via proton symport, reversible | galct-D [extraorganism] + H+ [extraorganism] <=> H+ [cytosol] + galct-D [cytosol] | several | - | - | -
D-glucarate transport via proton symport, reversible | D-Glucarate [extraorganism] + H+ [extraorganism] <=> H+ [cytosol] + D-Glucarate [cytosol] | several | - | - | -
4-aminobutyrate/glutamate antiport | 4-Aminobutanoate [cytosol] + glu-L [extraorganism] <=> 4-Aminobutanoate [extraorganism] + glu-L [cytosol] | several | - | - | -
3-hydroxycinnamic acid transport via proton symport, reversible | 3-hydroxycinnamic acid [extraorganism] + H+ [extraorganism] <=> H+ [cytosol] + 3-hydroxycinnamic acid [cytosol] | several | - | - | -
3-(3-hydroxyphenyl)propionate transport via proton symport, reversible | 3-(3-hydroxy-phenyl)propionate [extraorganism] + H+ [extraorganism] <=> H+ [cytosol] + 3-(3-hydroxy-phenyl)propionate [cytosol] | several | - | - | -
3-phenylpropionate transport via proton symport, reversible | H+ [extraorganism] + Phenylpropanoate [extraorganism] <=> H+ [cytosol] + Phenylpropanoate [cytosol] | several | - | - | -